One subsystem of AGORA2 Micrococcus luteus NCTC 2665, a genome-scale metabolic model of Micrococcus luteus NCTC 2665, version 2.01: 37 reactions and 15 genes.
Reactions are grouped by the subsystem they have in other AGORA2 strains.

- CMP + 2 H+ + Plasmenylethanolamine <=> 1-Alkenyl-2-acylglycerol + CDP-ethanolamine(1-) in the cytoplasm. R07384, encoded by g.1629.peg.804.
- N-Acetyl-beta-D-mannosaminyl-1,4-N-acetyl-D- glucosaminyldiphosphoundecaprenol + 45 CDPglycerol <=> 45 CMP + 45 H+ + Prenol-45n teichoic acid in the cytoplasm. CDP-glycerol polyglycerophosphate glycerophosphotransferase, no gene assigned.
- 45 D-alanine + 45 ATP + Prenol-45n teichoic acid => 45 AMP + 45 H2O + 45 Diphosphate + Prenol-45n teichoic acid-alanine substituted in the cytoplasm. D-alanine-polyphosphoribitol ligase, no gene assigned.
- Peptidoglycan polymer (n-1 subunits) + Prenol-45n teichoic acid-alanine substituted <=> glycerol teichoic acid (n=45), linked, D-ala substituted + Undecaprenyl phosphate in the cytoplasm. Teichoic acid D-alanine substituted export, encoded by g.1629.peg.2251 and unknown gene.
- UDP-N-acetyl-alpha-D-glucosamine(2-) + Undecaprenyl phosphate => UMP + Undecaprenyl diphospho N-acetyl-glucosamine in the cytoplasm. UDP-N-acetylglucosamine:undecaprenylphosphate N-acetylglucosamine -1-phosphate transferase (EC 2.7.8.33), encoded by g.1629.peg.2008.
- H2O + 30 UDP-N-acetyl-D-galactosamine(2-) + 30 UDPglucose <=> minor teichoic acid (acetylgalactosamine glucose phosphate, n=30) + 30 UDP + 30 UMP in the cytoplasm. Minor teichoic acid synthesis (n=30), no gene assigned.
- UDP-N-acetylmuramoyl-L-alanyl-gamma-D-glutamyl-L-lysyl-D-alanyl-D-alanine + Undecaprenyl phosphate => Undecaprenyl-diphospho-N-acetylmuramoyl-L-alanyl-gamma-D-glutamyl-L-lysyl-D-alanyl-D-alanine + UMP in the cytoplasm. phospho-N-acetylmuramoyl-pentapeptide-transferase (gamma-glutamate) (EC 2.7.8.13), encoded by g.1629.peg.804.
- Undecaprenyl-diphospho-N-acetylmuramoyl-L-alanyl-gamma-D-glutamyl-L-lysyl-D-alanyl-D-alanine + UDP-N-acetyl-alpha-D-glucosamine(2-) => H+ + Undecaprenyl-diphospho-N-acetylmuramoyl-(N-acetylglucosamine)-L-alanyl-gamma-D-glutamyl-L-lysyl-D-alanyl-D-alanine + UDP in the cytoplasm. UDP-N-acetylglucosamine-N-acetylmuramyl-(pentapeptide)pyrophosphoryl-undecaprenol N-acetylglucosamine transferase (EC 2.4.1.227), encoded by g.1629.peg.911.
- ATP + Ammonium + Undecaprenyl-diphospho-N-acetylmuramoyl-(N-acetylglucosamine)-L-alanyl-gamma-D-glutamyl-L-lysyl-D-alanyl-D-alanine => ADP + H+ + phosphate + Undecaprenyl-diphospho-N-acetylmuramoyl-(N-acetylglucosamine)-L-alanyl-D-isoglutaminyl-L-lysyl-D-alanyl-D-alanine in the cytoplasm. glutamine synthetase (uaaGgla) (EC 6.3.1.2), encoded by g.1629.peg.371 or g.1629.peg.957.
- Undecaprenyl phosphate + UDP-N-acetylmuramoyl-L-alanyl-D-glutamyl-meso-2,6-diaminopimeloyl-D-alanyl-D-alanine => Undecaprenyl-diphospho-N-acetylmuramoyl-L-alanyl-D-glutamyl-meso-2,6-diaminopimeloyl-D-alanyl-D-alanine + UMP in the cytoplasm. phospho-N-acetylmuramoyl-pentapeptide-transferase (meso-2,6-diaminopimelate) (EC 2.7.8.13), encoded by g.1629.peg.804.
- UDP-N-acetyl-alpha-D-glucosamine(2-) + Undecaprenyl-diphospho-N-acetylmuramoyl-L-alanyl-D-glutamyl-meso-2,6-diaminopimeloyl-D-alanyl-D-alanine => H+ + Undecaprenyl-diphospho-N-acetylmuramoyl-(N-acetylglucosamine)-L-ala-D-glu-meso-2,6-diaminopimeloyl-D-ala-D-ala + UDP in the cytoplasm. UDP-N-acetylglucosamine-N-acetylmuramyl-(pentapeptide)pyrophosphoryl-undecaprenol N-acetylglucosamine transferase (EC 2.4.1.227), encoded by g.1629.peg.911.
- ATP + Ammonium + Undecaprenyl-diphospho-N-acetylmuramoyl-(N-acetylglucosamine)-L-ala-D-glu-meso-2,6-diaminopimeloyl-D-ala-D-ala => ADP + H+ + phosphate + Undecaprenyl-diphospho-N-acetylmuramoyl-(N-acetylglucosamine)-L-alanyl-D-glutaminyl-meso-2,6-diaminopimeloyl-D-alanyl-D-alanine in the cytoplasm. glutamine synthetase (uaagmda) (EC 6.3.1.2), encoded by g.1629.peg.371 or g.1629.peg.957.
- Peptidoglycan polymer (n-1 subunits) + H+ + Undecaprenyl-diphospho-N-acetylmuramoyl-(N-acetylglucosamine)-L-ala-D-glu-meso-2,6-diaminopimeloyl-D-ala-D-ala => Peptidoglycan polymer (n subunits) + CO2 + Undecaprenyl diphosphate in the cytoplasm. Peptidoglycan subunit synthesis, encoded by g.1629.peg.714.
- H2O + Undecaprenyl diphosphate => H+ + phosphate + Undecaprenyl phosphate in the cytoplasm. undecaprenyl-diphosphatase (EC 3.6.1.27), encoded by g.1629.peg.362.
- Peptidoglycan polymer (n-1 subunits) + Prenol-45n teichoic acid-glucose substituted <=> glycerol teichoic acid (n=45), linked, glucose substituted + Undecaprenyl phosphate in the cytoplasm. Teichoic acid glucose substituted export, encoded by unknown gene and g.1629.peg.2251.
- Peptidoglycan polymer (n-1 subunits) + Prenol-45n teichoic acid <=> glycerol teichoic acid (n=45), linked, unsubstituted + Undecaprenyl phosphate in the cytoplasm. Teichoic acid unsubstituted export, encoded by g.1629.peg.2251 and unknown gene.
- Prenol-45n teichoic acid + 45 UDPglucose <=> 45 H+ + Prenol-45n teichoic acid-glucose substituted + 45 UDP in the cytoplasm. Polyglycerol-phosphate alpha-glucosyltransferase, no gene assigned.
- Ethanolamine => Acetaldehyde + Ammonium in the cytoplasm. Ethanolamine ammonia-lyase (EC 4.3.1.7), encoded by g.1629.peg.1230.
- Acetyl-CoA + D-Glucosamine 1-phosphate => N-Acetyl-D-glucosamine 1-phosphate + CoA + H+ in the cytoplasm. glucosamine-1-phosphate N-acetyltransferase (EC 2.3.1.157), encoded by 465515.4.513_5_4.peg.
- ATP + Ammonium + Undecaprenyl-diphospho-N-acetylmuramoyl-(N-acetylglucosamine)-L-alanyl-D-glutamyl-L-lysyl-D-alanyl-D-alanine => ADP + H+ + phosphate + Undecaprenyl-diphospho-N-acetylmuramoyl-(N-acetylglucosamine)-L-alanyl-D-glutaminyl-L-lysyl-D-alanyl-D-alanine in the cytoplasm. glutamine synthetase (uaaAgld) (EC 6.3.1.2), encoded by g.1629.peg.371 or g.1629.peg.957.
- D-Glucosamine 1-phosphate <=> D-Glucosamine 6-phosphate in the cytoplasm. phosphoglucosamine mutase (EC 5.4.2.10), encoded by 465515.4.1622_3.peg.
- Myristoyllipoteichoic acid (n=24), linked, unsubstituted + 24 UDP-N-acetyl-alpha-D-glucosamine(2-) <=> 24 H+ + Myristoyllipoteichoic acid (n=24), linked, N-acetyl-D-glucosamine + 24 UDP in the cytoplasm. myristoyl-lipoteichoic acid synthesis (n=24), linked, N-acetylglucosamine substituted (EC 2.7.8.-), encoded by g.1629.peg.2008.
- Palmitoyllipoteichoic acid (n=24), linked, unsubstituted + 24 UDP-N-acetyl-alpha-D-glucosamine(2-) <=> 24 H+ + Palmitoyllipoteichoic acid (n=24), linked, N-acetyl-D-glucosamine + 24 UDP in the cytoplasm. palmitoyl-lipoteichoic acid synthesis (n=24), linked, N-acetylglucosamine substituted (EC 2.7.8.-), encoded by g.1629.peg.2008.
- Stearoyllipoteichoic acid (n=24), linked, unsubstituted + 24 UDP-N-acetyl-alpha-D-glucosamine(2-) <=> 24 H+ + Stearoyllipoteichoic acid (n=24), linked, N-acetyl-D-glucosamine + 24 UDP in the cytoplasm. stearoyl-lipoteichoic acid synthesis (n=24), linked, N-acetylglucosamine substituted (EC 2.7.8.-), encoded by g.1629.peg.2008.
- Anteisopentadecanoyllipoteichoic acid (n=24), linked, unsubstituted + 24 UDP-N-acetyl-alpha-D-glucosamine(2-) <=> Anteisopentadecanoyllipoteichoic acid (n=24), linked, N-acetyl-D-glucosamine + 24 H+ + 24 UDP in the cytoplasm. anteisopentadecanoyl-lipoteichoic acid synthesis (n=24), linked, N-acetylglucosamine substituted (EC 2.7.8.-), encoded by g.1629.peg.2008.
- Anteisoheptadecanoyllipoteichoic acid (n=24), linked, unsubstituted + 24 UDP-N-acetyl-alpha-D-glucosamine(2-) <=> Anteisoheptadecanoyllipoteichoic acid (n=24), linked, N-acetyl-D-glucosamine + 24 H+ + 24 UDP in the cytoplasm. anteisoheptadecanoyl-lipoteichoic acid synthesis (n=24), linked, N-acetylglucosamine substituted (EC 2.7.8.-), encoded by g.1629.peg.2008.
- Isotetradecanoyllipoteichoic acid (n=24), linked, unsubstituted + 24 UDP-N-acetyl-alpha-D-glucosamine(2-) <=> 24 H+ + Isotetradecanoyllipoteichoic acid (n=24), linked, N-acetyl-D-glucosamine + 24 UDP in the cytoplasm. isotetradecanoyl-lipoteichoic acid synthesis (n=24), linked, N-acetylglucosamine substituted (EC 2.7.8.-), encoded by g.1629.peg.2008.
- Isopentadecanoyllipoteichoic acid (n=24), linked, unsubstituted + 24 UDP-N-acetyl-alpha-D-glucosamine(2-) <=> 24 H+ + Isopentadecanoyllipoteichoic acid (n=24), linked, N-acetyl-D-glucosamine + 24 UDP in the cytoplasm. isopentadecanoyl-lipoteichoic acid synthesis (n=24), linked, N-acetylglucosamine substituted (EC 2.7.8.-), encoded by g.1629.peg.2008.
- Isohexadecanoyllipoteichoic acid (n=24), linked, unsubstituted + 24 UDP-N-acetyl-alpha-D-glucosamine(2-) <=> 24 H+ + Isohexadecanoyllipoteichoic acid (n=24), linked, N-acetyl-D-glucosamine + 24 UDP in the cytoplasm. isohexadecanoyl-lipoteichoic acid synthesis (n=24), linked, N-acetylglucosamine substituted (EC 2.7.8.-), encoded by g.1629.peg.2008.
- Isoheptadecanoyllipoteichoic acid (n=24), linked, unsubstituted + 24 UDP-N-acetyl-alpha-D-glucosamine(2-) <=> 24 H+ + Isoheptadecanoyllipoteichoic acid (n=24), linked, N-acetyl-D-glucosamine + 24 UDP in the cytoplasm. isoheptadecanoyl-lipoteichoic acid synthesis (n=24), linked, N-acetylglucosamine substituted (EC 2.7.8.-), encoded by g.1629.peg.2008.
- H+ + NADPH + UDP-N-acetyl-3-O-(1-carboxyvinyl)-D-glucosamine => NADP+ + UDP-N-acetylmuramate in the cytoplasm. UDP-N-acetylenolpyruvoylglucosamine reductase (EC 1.1.1.158), encoded by g.1629.peg.834.
- L-alanine + ATP + UDP-N-acetylmuramate => ADP + H+ + phosphate + UDP-N-acetylmuramoyl-L-alanine in the cytoplasm. UDP-N-acetylmuramoyl-L-alanine synthetase (EC 6.3.2.8), encoded by g.1629.peg.549.
- ATP + D-Glutamate + UDP-N-acetylmuramoyl-L-alanine => ADP + H+ + phosphate + UDP-N-acetylmuramoyl-L-alanyl-D-glutamate in the cytoplasm. UDP-N-acetylmuramoyl-L-alanyl-D-glutamate synthetase (EC 6.3.2.9), encoded by g.1629.peg.113.
- meso-2,6-Diaminoheptanedioate + ATP + UDP-N-acetylmuramoyl-L-alanyl-D-glutamate => ADP + H+ + phosphate + UDP-N-acetylmuramoyl-L-alanyl-D-gamma-glutamyl-meso-2,6-diaminopimelate in the cytoplasm. UDP-N-acetylmuramoyl-L-alanyl-D-glutamyl-meso-2,6-diaminopimelate synthetase (EC 6.3.2.13), no gene assigned.
- D-Alanyl-D-alanine + ATP + UDP-N-acetylmuramoyl-L-alanyl-D-gamma-glutamyl-meso-2,6-diaminopimelate => ADP + H+ + phosphate + UDP-N-acetylmuramoyl-L-alanyl-D-glutamyl-meso-2,6-diaminopimeloyl-D-alanyl-D-alanine in the cytoplasm. UDP-N-acetylmuramoyl-L-alanyl-D-glutamyl-meso-2,6-diaminopimeloyl-D-alanyl-D-alanine synthetase (EC 6.3.2.15), no gene assigned.
- Farnesyl diphosphate + 8 Isopentenyl diphosphate => 8 Diphosphate + Undecaprenyl diphosphate in the cytoplasm. Undecaprenyl diphosphate synthase (EC 2.5.1.31), no gene assigned.
- 2-Octaprenyl-6-methoxy-1,4-benzoquinone + S-Adenosyl-L-methionine => 2-Octaprenyl-3-methyl-6-methoxy-1,4-benzoquinone + S-Adenosyl-L-homocysteine + H+ in the cytoplasm. URFGTT (EC 2.1.1.-), encoded by 465515.4.2137_13.peg.

Subsystem: Cell wall biosynthesis